GCA_002222615.2 (dienerlab/2026_strain_course): conversion of succinate to propanoate
Organism: an organism or community that the file does not name
4 reactions and 9 genes.

- L-methylmalonyl-CoA <=> Succinyl-CoA in the cytosol. (R)-Methylmalonyl-CoA CoA-carbonylmutase (EC 5.4.99.2), encoded by CP022412_2_3601.
- Succinate + Propionyl-CoA <=> Succinyl-CoA + Propionate in the cytosol. Propanoyl-CoA: succinate CoA-transferase (EC 2.8.3.27), encoded by CP022412_2_711.
- Methylmalonyl-CoA => CO2 + Propionyl-CoA in the cytosol. Methylmalonyl-CoA carboxy-lyase (EC 4.1.1.9), encoded by ((CP022412_2_3059 or CP022412_2_3277 or CP022412_2_3464) and (CP022412_2_3280 or CP022412_2_3288)) or CP022412_2_421 or CP022412_2_848.
- H+ + L-methylmalonyl-CoA => CO2 + Propionyl-CoA in the cytosol. methylmalonyl-CoA carboxy-lyase (EC 4.1.1.9), encoded by ((CP022412_2_3059 or CP022412_2_3277 or CP022412_2_3464) and (CP022412_2_3280 or CP022412_2_3288)) or CP022412_2_421 or CP022412_2_848.

Genes: CP022412_2_3601, CP022412_2_3059, CP022412_2_3277, CP022412_2_3464, CP022412_2_3280, CP022412_2_3288, CP022412_2_421, CP022412_2_848, CP022412_2_711